SRR9275332.asm1 (Gibbons-Lab/2021_microbiome_course_data): Nitrogen metabolism
Organism: an organism or community that the file does not name
6 reactions and 3 genes.
The model file names no subsystems; reactions are grouped by the subsystem or pathway that their identifiers have in BiGG, VMH, KEGG or MetaCyc, so a group may be only a fragment of its pathway.

- Allantoin + H2O -> Allantoate + H+ in the cytosol. Allantoinase (EC 3.5.2.5), no gene assigned.
- CO2 + H2O <-> Carbonic acid in the cytosol. Carboxylic acid dissociation, encoded by k141_46_230.
- 2 H+ [periplasm] + Nitrite [periplasm] + 3 Ubiquinol-8 [cytosol] -> 2 H2O [periplasm] + Ammonium [periplasm] + 3 Ubiquinone-8 [cytosol]. Nitrite Reductase (Ubiquinole-8, periplasm), no gene assigned.
- H2O + 2 H+ + (-)-Ureidoglycolate -> CO2 + Glyoxylate + 2 Ammonium in the cytosol. Ureidoglycolate hydrolase (EC 3.5.1.116, 3.5.3.19), no gene assigned.
- L-Glutamate + H2O + NAD+ <-> 2-Oxoglutarate + 2 H+ + NADH + Ammonia in the cytosol. Glutamate dehydrogenase (NAD) (EC 1.4.1.2, 1.4.1.3, 1.4.1.4), encoded by k141_46_243.
- 2-Oxoglutarate + 2 Reduced ferredoxin + L-Glutamine + 2 H+ -> 2 Oxidized ferredoxin + 2 L-Glutamate in the cytosol. L-glutamate ferredoxin oxidoreductase (EC 1.4.7.1), encoded by k141_8_11.

Genes: k141_46_243, k141_8_11, k141_46_230